Reactions with no subsystem in Enterococcus faecium NRRL B-2354
Subsystem of Path2Models BMID000000142790, a genome-scale metabolic model of Enterococcus faecium NRRL B-2354. It holds 11 reactions and 17 genes.

1. succinate:acceptor oxidoreductase (MNXR56677_i), EC 1.3.99.1
   AH2 + fumarate(2-) ⇌ succinate(2-) + an oxidized electron acceptor  (intracellular)
   Genes: M7W_852

2. citrate oxaloacetate-lyase (forming acetate from the pro-S carboxymethyl group of citrate) (MNXR1171_i), EC 4.1.3.6
   citrate ⇌ acetate + oxaloacetate  (intracellular)
   Genes: M7W_157 or M7W_158 or M7W_159

3. O3-acetyl-L-serine:thiosulfate 2-amino-2-carboxyethyltransferase (reducing, L-cysteine-forming) (MNXR15807_i), EC 2.5.1.47, 2.5.1.49, 4.2.99.8
   H(+) + thioredoxin + trioxidosulfanidosulfate(1-) + O-acetyl-L-serine zwitterion ⇌ thioredoxin disulfide + acetate + L-cysteine zwitterion + HSO(3)(-)  (intracellular)
   Genes: M7W_1821 or M7W_637

4. Cystathionine L-homocysteine-lyase (deaminating) (MNXR14767_i), EC 4.4.1.8
   H2O + cystathionine ⇌ homocysteine zwitterion + NH4(+) + pyruvate  (intracellular)
   Genes: M7W_2233 or M7W_636

5. 2-Acetolactate pyruvate-lyase (carboxylating) (MNXR56370_i), EC 2.2.1.6
   pyruvate + 2-Hydroxyethyl-ThPP ⇌ H(+) + 2-acetyllactate + Thiamine diphosphate  (intracellular)
   Genes: M7W_1128

6. pyruvate:NAD+ 2-oxidoreductase (CoA-acetylating) (MNXR4132_i), EC 1.2.1.-, 1.2.1.51, 1.2.4.1, 1.8.1.4, 2.3.1.12
   CoA + pyruvate + NAD(+) ⇌ NADH(2-) + CO(2) + acetyl-CoA(4-)  (intracellular)
   Genes: M7W_1723 or M7W_1724 or M7W_1725 or M7W_1726

7. Acetyl-CoA:carbon-dioxide ligase (ADP-forming) (MNXR48676_i), EC 6.4.1.2
   acetyl-CoA(4-) + Carboxybiotin-carboxyl-carrier protein ⇌ malonyl-CoA(5-) + Holo-[carboxylase]  (intracellular)
   Genes: M7W_1449 or M7W_1451 or M7W_1452 or M7W_1453

8. biotin-carboxyl-carrier-protein:carbon-dioxide ligase (ADP-forming) (MNXR48675_i), EC 6.3.4.14
   ATP + bicarbonate + Holo-[carboxylase] ⇌ Carboxybiotin-carboxyl-carrier protein + ADP + phosphate  (intracellular)
   Genes: M7W_1451 or M7W_1449 or M7W_1452 or M7W_1453

9. 2-Oxoglutarate dehydrogenase complex (MNXR595_i), EC 1.2.1.52, 1.2.4.2, 1.8.1.4, 2.3.1.61
   CoA + 2-oxoglutarate + NAD(+) ⇌ NADH(2-) + CO(2) + succinyl-CoA(5-)  (intracellular)
   Genes: M7W_1726

10. 2-oxoglutarate:[dihydrolipoyllysine-residue succinyltransferase]-lipoyllysine 2-oxidoreductase (decarboxylating, acceptor-succinylating) (MNXR48458_i), EC 1.2.4.2
   2 H(+) + 2-oxoglutarate + Enzyme N6-(lipoyl)lysine ⇌ CO(2) + [Dihydrolipoyllysine-residue succinyltransferase] S-succinyldihydrolipoyllysine  (intracellular)
   Genes: M7W_1726

11. BIOMASS_REACTION
   glycine + L-tyrosine zwitterion + L-aspartate(1-) + L-lysinium(1+) + L-threonine zwitterion + L-isoleucine zwitterion + L-leucine zwitterion + L-valine zwitterion + L-argininium(1+) + L-asparagine zwitterion + glutamate(1-) + L-glutamine zwitterion + L-proline + L-histidine zwitterion + L-alanine zwitterion + L-serine + L-cysteine zwitterion + L-methionine zwitterion + L-phenylalanine + L-tryptophan zwitterion + AMP + GMP(3-) + CMP + UMP(2-) + dAMP + dGMP(2-) + dCMP(2-) + dTMP + glycogen + ATP → ADP + phosphate + biomass  (biomass)